A KEGG organism pathway
Organism: Enterococcus faecalis ATCC 29212 (Prokaryotes > Bacteria > Bacilli > Enterococcus)
Derived from the reference map by orthology, which does not show that the pathway is active here.

## Genes
- secY (DR75_2251): preprotein translocase, SecY subunit [K03076]
- secE (DR75_1423): preprotein translocase, SecE subunit [K03073]
- secG (DR75_1324): preprotein translocase, SecG subunit [K03075]
- yajC (DR75_2834): preprotein translocase, YajC subunit [K03210]
- yidC (DR75_1151): membrane insertase, YidC/Oxa1 family domain protein [K03217]
- yidC (DR75_2049): membrane insertase, YidC/Oxa1 family domain protein [K03217]
- secA (DR75_761): preprotein translocase, SecA subunit [K03070; EC 7.4.2.8]
- ffh (DR75_699): signal recognition particle protein [K03106; EC 3.6.5.4]
- ftsY (DR75_1814): signal recognition particle-docking protein FtsY [K03110]
- arsA (DR75_2975): arsenical pump-driving ATPase [K01551; EC 7.3.2.7, 7.3.-.-]
- lepB (DR75_1796): signal peptidase I [K03100; EC 3.4.21.89]
- lepB (DR75_183): signal peptidase I [K03100; EC 3.4.21.89]
- lepB (DR75_2793): signal peptidase I [K03100; EC 3.4.21.89]
- lepB (DR75_679): signal peptidase I [K03100; EC 3.4.21.89]
- lspA (DR75_722): signal peptidase II [K03101; EC 3.4.23.36]

The pathway described above: Protein export - Enterococcus faecalis ATCC 29212
KEGG pathway efq03060
Class: Genetic Information Processing > Folding, sorting and degradation
